One subsystem of Model Exported from COBRA Toolbox (emilpaulitz/PCM), a genome-scale metabolic model of an organism or community that the file does not name: 13 reactions and 6 genes.

1. 3-aminopropanal:NAD+ oxidoreductase, EC 1.2.1.19, 1.2.1.3, 1.2.1.5
   H2O, water + 3-Aminopropanal + Nicotinamide adenine dinucleotide + 0.844693 prot_Q9S795 -> Nicotinamide adenine dinucleotide - reduced + H+, proton + beta-Alanine  (chloroplast)
   Genes: At1g74920
   Rhea 30695, 30696; KEGG R00904; MetaNetX MNXR152952
   Note: Imported from aragem model, gpr from Uniprot

2. 3-ureidopropanoate amidohydrolase, EC 3.5.1.6
   H2O, water + H+, proton + 3-Ureidopropionate + 0.448197 prot_standard -> beta-Alanine + CO2, carbon dioxide + Ammonia  (chloroplast)
   Rhea 11184, 11185; KEGG R00905; MetaNetX MNXR96347
   Note: Evidence and GPR from Uniprot or BRENDA

3. 5,6-Dihydrouracil:NADP+ oxidoreductase (reversible), EC 1.3.1.2
   Nicotinamide adenine dinucleotide phosphate - reduced + H+, proton + Uracil + 8.13316 prot_Q9LVI9 -> Nicotinamide adenine dinucleotide phosphate + 5,6-Dihydrouracil  (chloroplast)
   Genes: At3g17810
   Rhea 18093, 18094; KEGG R00978; MetaNetX MNXR198955

4. 5,6-Dihydrouracil:NADP+ oxidoreductase, EC 1.3.1.2
   Nicotinamide adenine dinucleotide phosphate + 5,6-Dihydrouracil + 32.5326 prot_Q9LVI9 -> Nicotinamide adenine dinucleotide phosphate - reduced + H+, proton + Uracil  (chloroplast)
   Genes: At3g17810
   Rhea 18093, 18094; KEGG R00978; MetaNetX MNXR198955

5. (R)-2,3-dihydroxy-3-methylbutanoate:NADP+ oxidoreductase (isomerizing) (reversible), EC 1.1.1.86
   Nicotinamide adenine dinucleotide phosphate - reduced + H+, proton + 2-Acetolactate + 10.5407 prot_G00937 -> Nicotinamide adenine dinucleotide phosphate + (R)-2,3-dihydroxy-3-methylbutanoate  (chloroplast)
   Genes: ATAre_1_3G53410
   Rhea 22068, 22069; KEGG R04439; MetaNetX MNXR173045

6. (R)-2,3-dihydroxy-3-methylbutanoate:NADP+ oxidoreductase (isomerizing), EC 1.1.1.86
   Nicotinamide adenine dinucleotide phosphate + (R)-2,3-dihydroxy-3-methylbutanoate + 3.27932 prot_G00937 -> Nicotinamide adenine dinucleotide phosphate - reduced + H+, proton + 2-Acetolactate  (chloroplast)
   Genes: ATAre_1_3G53410
   Rhea 22068, 22069; KEGG R04439; MetaNetX MNXR173045

7. (R)-2,3-Dihydroxy-3-methylbutanoate hydro-lyase, EC 4.2.1.9
   (R)-2,3-dihydroxy-3-methylbutanoate + 0.599089 prot_G00768 -> H2O, water + 3-Methyl-2-oxobutanoate  (chloroplast)
   Genes: ATAre_1_3G32980
   Rhea 20936, 20937; KEGG R04441; MetaNetX MNXR97358

8. 3-aminopropanal:NAD+ oxidoreductase, EC 1.2.1.19, 1.2.1.3, 1.2.1.5
   H2O, water + 3-Aminopropanal + Nicotinamide adenine dinucleotide + 0.933783 prot_Q8W033 -> Nicotinamide adenine dinucleotide - reduced + H+, proton + beta-Alanine  (chloroplast)
   Genes: At4g34240
   Rhea 30695, 30696; KEGG R00904; MetaNetX MNXR152952
   Note: Imported from aragem model, gpr from Uniprot

9. 5,6-dihydrouracil amidohydrolase, EC 3.5.2.2
   H2O, water + 5,6-Dihydrouracil + 0.448197 prot_standard -> 3-Ureidopropionate  (chloroplast)
   Rhea 16121, 16122; KEGG R02269; MetaNetX MNXR97432
   Note: Evidence and GPR from Uniprot or BRENDA

10. 5,6-dihydrouracil amidohydrolase (reversible), EC 3.5.2.2
   3-Ureidopropionate + 0.448197 prot_standard -> H2O, water + 5,6-Dihydrouracil  (chloroplast)
   Rhea 16121, 16122; KEGG R02269; MetaNetX MNXR97432
   Note: Evidence and GPR from Uniprot or BRENDA

11. (R)-2,3-Dihydroxy-3-methylbutanoate hydro-lyase (reversible), EC 4.2.1.9
   H2O, water + 3-Methyl-2-oxobutanoate + 0.599089 prot_G00768 -> (R)-2,3-dihydroxy-3-methylbutanoate  (chloroplast)
   Genes: ATAre_1_3G32980
   Rhea 20936, 20937; KEGG R04441; MetaNetX MNXR97358

12. L-Valine:2-oxoglutarate aminotransferase (reversible), EC 2.6.1.42
   Glutamate + 3-Methyl-2-oxobutanoate + 0.0599154 prot_G00752 -> alpha-Ketoglutarate, 2-Oxoglutarate + L-Valine  (chloroplast)
   Genes: ATAre_1_3G44870
   Rhea 24813, 24814; KEGG R01214; MetaNetX MNXR96230

13. L-Valine:2-oxoglutarate aminotransferase, EC 2.6.1.42
   alpha-Ketoglutarate, 2-Oxoglutarate + L-Valine + 0.0847584 prot_G00752 -> Glutamate + 3-Methyl-2-oxobutanoate  (chloroplast)
   Genes: ATAre_1_3G44870
   Rhea 24813, 24814; KEGG R01214; MetaNetX MNXR96230

Genes: At1g74920, At4g34240, At3g17810, ATAre_1_3G44870, ATAre_1_3G53410, ATAre_1_3G32980

Subsystem: Pantothenate and CoA biosynthesis